GCA_040096145.1 (dienerlab/2026_strain_course): pyruvate fermentation to ethanol III
Organism: an organism or community that the file does not name
21 reactions and 12 genes.

reaction | equation | compartment | EC | gene rule | PMID
rxn00543_c0: Ethanol:NAD+ oxidoreductase | NAD + Ethanol ⇌ H+ + NADH + Acetaldehyde | cytosol | 1.1.1.1 | JBBMFH010000005_1_43 or JBBMFH010000012_1_48 or JBBMFH010000019_1_57 or JBBMFH010000020_1_18 or JBBMFH010000021_1_49 or JBBMFH010000036_1_31 or JBBMFH010000064_1_4 | -
rxn00171_c0: acetaldehyde:NAD+ oxidoreductase (CoA-acetylating) | NAD + CoA + Acetaldehyde ⇌ H+ + NADH + Acetyl-CoA | cytosol | 1.2.1.10 | JBBMFH010000021_1_49 | -
rxn05938_c0: pyruvate ferredoxin oxidoreductase | H+ + CO2 + Acetyl-CoA + 2 Reducedferredoxin ⇌ Pyruvate + CoA + 2 Oxidizedferredoxin | cytosol | 1.2.7.1 | - | -
rxn00763_c0: Glycerol:NAD+ oxidoreductase | NAD + Glycerol ⇌ H+ + NADH + D-Glyceraldehyde | cytosol | 1.1.1.1 | JBBMFH010000005_1_43 or JBBMFH010000009_1_109 or JBBMFH010000012_1_48 or JBBMFH010000016_1_15 or JBBMFH010000016_1_4 or JBBMFH010000019_1_57 or JBBMFH010000020_1_18 or JBBMFH010000021_1_49 or JBBMFH010000022_1_122 or JBBMFH010000025_1_8 or JBBMFH010000036_1_31 or JBBMFH010000064_1_4 | -
rxn00869_c0: butanal:NAD+ oxidoreductase (CoA-acylating) | NAD + CoA + Butanal ⇌ H+ + NADH + Butyryl-CoA | cytosol | 1.2.1.10 | JBBMFH010000021_1_49 | -
rxn01530_c0: Retinol:NAD+ oxidoreductase | NAD + Retinol ⇌ H+ + NADH + Retinal | cytosol | 1.1.1.1 | JBBMFH010000005_1_43 or JBBMFH010000012_1_48 or JBBMFH010000019_1_57 or JBBMFH010000020_1_18 or JBBMFH010000021_1_49 or JBBMFH010000036_1_31 or JBBMFH010000064_1_4 | -
rxn01608_c0: (R)-Mevalonate:NAD+ oxidoreductase | NADH + Mevaldate → NAD + Mevalonic acid | cytosol | 1.1.1.1 | JBBMFH010000005_1_43 or JBBMFH010000012_1_48 or JBBMFH010000019_1_57 or JBBMFH010000020_1_18 or JBBMFH010000021_1_49 or JBBMFH010000036_1_31 or JBBMFH010000064_1_4 | -
rxn01710_c0: Propane-1,3-diol:NAD+ 1-oxidoreductase | H+ + NADH + Propanal ⇌ NAD + Optal | cytosol | 1.1.1.1 | JBBMFH010000005_1_43 or JBBMFH010000012_1_48 or JBBMFH010000019_1_57 or JBBMFH010000020_1_18 or JBBMFH010000021_1_49 or JBBMFH010000036_1_31 or JBBMFH010000064_1_4 | -
rxn01902_c0: Phenylethylalcohol:NAD+ oxidoreductase | NAD + 2-phenylethanol ⇌ H+ + NADH + alpha-Tolualdehyde | cytosol | 1.1.1.1 | JBBMFH010000005_1_43 or JBBMFH010000012_1_48 or JBBMFH010000019_1_57 or JBBMFH010000020_1_18 or JBBMFH010000021_1_49 or JBBMFH010000036_1_31 or JBBMFH010000064_1_4 | -
rxn02996_c0: 4-Hydroxyphenylethanol:NAD+ oxidoreductase | NAD + Tyrosol ⇌ H+ + NADH + 4-Hydroxyphenylacetaldehyde | cytosol | 1.1.1.1 | JBBMFH010000005_1_43 or JBBMFH010000012_1_48 or JBBMFH010000019_1_57 or JBBMFH010000020_1_18 or JBBMFH010000021_1_49 or JBBMFH010000036_1_31 or JBBMFH010000064_1_4 | -
rxn03282_c0: rxn03282 | NAD + 5beta-Cholestane-3alpha,7alpha,26-triol ⇌ H+ + NADH + 3alpha,7alpha-Dihydroxy-5beta-cholestan-26-al | cytosol | 1.1.1.1 | JBBMFH010000005_1_43 or JBBMFH010000012_1_48 or JBBMFH010000019_1_57 or JBBMFH010000020_1_18 or JBBMFH010000021_1_49 or JBBMFH010000036_1_31 or JBBMFH010000064_1_4 | -
rxn03333_c0: 3,4-Dihydroxyphenylethyleneglycol:NAD+ oxidoreductase | NAD + 3,4-Dihydroxyphenylethyleneglycol ⇌ H+ + NADH + 3,4-Dihydroxymandelaldehyde | cytosol | 1.1.1.1 | JBBMFH010000005_1_43 or JBBMFH010000012_1_48 or JBBMFH010000019_1_57 or JBBMFH010000020_1_18 or JBBMFH010000021_1_49 or JBBMFH010000036_1_31 or JBBMFH010000064_1_4 | -
rxn03955_c0: 3-Methylbutanol:NAD(P) oxidoreductase | NAD + Isoamyl alcohol ⇌ H+ + NADH + 3-Methylbutanal | cytosol | 1.1.1.1 | JBBMFH010000005_1_43 or JBBMFH010000012_1_48 or JBBMFH010000019_1_57 or JBBMFH010000020_1_18 or JBBMFH010000021_1_49 or JBBMFH010000036_1_31 or JBBMFH010000064_1_4 | -
rxn04726_c0: 1-hydroxymethylnaphthalene:NAD+ oxidoreductase | NAD + 1-Naphthalenemethanol ⇌ H+ + NADH + 1-Naphthaldehyde | cytosol | 1.1.1.1 | JBBMFH010000005_1_43 or JBBMFH010000012_1_48 or JBBMFH010000019_1_57 or JBBMFH010000020_1_18 or JBBMFH010000021_1_49 or JBBMFH010000036_1_31 or JBBMFH010000064_1_4 | -
rxn04736_c0: (2-naphthyl)methanol:NAD+ oxidoreductase | NAD + (2-Naphthyl)methanol ⇌ H+ + NADH + 2-Naphthaldehyde | cytosol | 1.1.1.1 | JBBMFH010000005_1_43 or JBBMFH010000012_1_48 or JBBMFH010000019_1_57 or JBBMFH010000020_1_18 or JBBMFH010000021_1_49 or JBBMFH010000036_1_31 or JBBMFH010000064_1_4 | -
rxn04908_c0: Trichloroethanol:NAD+ oxidoreductase | H+ + NADH + Chloral hydrate → H2O + NAD + Trichloroethanol | cytosol | 1.1.1.1 | JBBMFH010000005_1_43 or JBBMFH010000012_1_48 or JBBMFH010000019_1_57 or JBBMFH010000020_1_18 or JBBMFH010000021_1_49 or JBBMFH010000036_1_31 or JBBMFH010000064_1_4 | -
rxn11809_c0: alcophosphamide:NAD+ oxidoreductase | H+ + NADH + Aldophosphamide ⇌ NAD + Alcophosphamide | cytosol | 1.1.1.1 | JBBMFH010000005_1_43 or JBBMFH010000012_1_48 or JBBMFH010000019_1_57 or JBBMFH010000020_1_18 or JBBMFH010000021_1_49 or JBBMFH010000036_1_31 or JBBMFH010000064_1_4 | -
rxn11834_c0: 2-phenyl-1,3-propanediol monocarbamate:NAD+ oxidoreductase | NAD + 2-Phenyl-1,3-propanediol monocarbamate ⇌ H+ + NADH + 3-Carbamoyl-2-phenylpropionaldehyde | cytosol | 1.1.1.1 | JBBMFH010000005_1_43 or JBBMFH010000012_1_48 or JBBMFH010000019_1_57 or JBBMFH010000020_1_18 or JBBMFH010000021_1_49 or JBBMFH010000036_1_31 or JBBMFH010000064_1_4 | -
rxn11838_c0: 4-hydroxy-5-phenyltetrahydro-1,3-oxazin-2-one:NAD+ oxidoreductase | NAD + 4-Hydroxy-5-phenyltetrahydro-1,3-oxazin-2-one ⇌ H+ + NADH + 5-Phenyl-1,3-oxazinane-2,4-dione | cytosol | 1.1.1.1 | JBBMFH010000005_1_43 or JBBMFH010000012_1_48 or JBBMFH010000019_1_57 or JBBMFH010000020_1_18 or JBBMFH010000021_1_49 or JBBMFH010000036_1_31 or JBBMFH010000064_1_4 | -
rxn14054_c0: trans-3-Chloro-2-propene-1-ol:NAD+ oxidoreductase | NAD + trans-3-Chloro-2-propene-1-ol ⇌ H+ + NADH + 3-Chloroallyl aldehyde | cytosol | 1.1.1.1 | JBBMFH010000005_1_43 or JBBMFH010000012_1_48 or JBBMFH010000019_1_57 or JBBMFH010000020_1_18 or JBBMFH010000021_1_49 or JBBMFH010000036_1_31 or JBBMFH010000064_1_4 | -
rxn14089_c0: cis-3-Chloro-2-propene-1-ol:NAD+ oxidoreductase | NAD + cis-3-Chloro-2-propene-1-ol ⇌ H+ + NADH + cis-3-Chloroallyl aldehyde | cytosol | 1.1.1.1 | JBBMFH010000005_1_43 or JBBMFH010000012_1_48 or JBBMFH010000019_1_57 or JBBMFH010000020_1_18 or JBBMFH010000021_1_49 or JBBMFH010000036_1_31 or JBBMFH010000064_1_4 | -